KBase model GCF_000009085.1: Glyoxylate and dicarboxylate metabolism
Organism: Campylobacter jejuni subsp. jejuni NCTC 11168 = ATCC 700819
3 reactions and 3 genes.
The model file names no subsystems; reactions are grouped by the subsystem or pathway that their identifiers have in BiGG, VMH, KEGG or MetaCyc, so a group may be only a fragment of its pathway.

1. hydrogen-peroxide:hydrogen-peroxide oxidoreductase, EC 1.11.1.21, 1.11.1.6
   2 H2O2 -> 2 H2O + O2  (cytosol)
   Genes: katA [Cj1385]

2. 10-Formyltetrahydrofolate amidohydrolase, EC 3.5.1.10
   H2O + 10-Formyltetrahydrofolate -> Formate + H+ + Tetrahydrofolate  (cytosol)
   Genes: purU [Cj0790]

3. Formate:NAD+ oxidoreductase, EC 1.17.1.9, 1.2.1.2
   NAD + Formate -> NADH + CO2  (cytosol)
   Genes: fdhD [Cj1508c]

Genes: katA, purU, fdhD